One subsystem of 1496.897 (emmamglass/PATHGENN), a genome-scale metabolic model of Clostridioides difficile: 8 reactions and 16 genes.
The model file names no subsystems; reactions are grouped by the subsystem or pathway that their identifiers have in BiGG, VMH, KEGG or MetaCyc, so a group may be only a fragment of its pathway.
Identifiers like cdf:CD630_22780 are KEGG genes, often of other species, which seem to stand in for this genome's matching genes.

1. L-ribulose-5-phosphate 4-epimerase, EC 5.1.3.4
   L-ribulose-5-phosphate ⇌ D-Xylulose5-phosphate  (cytosol)
   Genes: cdf:CD630_22780

2. Xylulokinase, EC 2.7.1.17
   D-Lyxulose + ATP ⇌ ADP + H+ + D-Xylulose5-phosphate  (cytosol)
   Genes: cdf:CD630_30650

3. 2,5-dioxopentanoate:NADP+ 5-oxidoreductase, EC 1.2.1.26, 1.2.1.3
   2,5-Dioxopentanoate + H2O + NADP ⇌ NADPH + 2-Oxoglutarate + 2 H+  (cytosol)
   Genes: cdf:CD630_22060

4. D-Altronate Hydro-Lyase (2-Dehydro-3-Deoxy-D-Gluconate-Forming), EC 4.2.1.7
   D-Altronate → H2O + 2-keto-3-deoxygluconate  (cytosol)
   Genes: cdf:CD630_28710 or cdf:CD630_30020 or cdf:CD630_30030 or cdf:CD630_28720

5. D-xylose aldose-ketose-isomerase, EC 5.3.1.5
   alpha-D-Xylose ⇌ D-Lyxulose  (cytosol)
   Genes: cdf:CD630_30640

6. 2,3-cis-polyol(DPN) dehydrogenase (C3-5), EC 1.1.1.9
   Xylitol + NAD ⇌ NADH + H+ + D-Lyxulose  (cytosol)
   Genes: cdc:CD196_2134 or cdf:CD630_04900 or cdf:CD630_23240 or cdf:CD630_23230

7. 2-Dehydro-3-Deoxy-D-Pentonate Glycolaldehyde-Lyase (Pyruvate-Forming), EC 4.1.2.28
   2-Dehydro-3-deoxy-D-xylonate ⇌ Glycolaldehyde + Pyruvate  (cytosol)
   Genes: lrs:PX52LOC_00995 or cdf:CD630_30000

8. GALU, EC 2.7.7.9
   UTP + Glucose-1-phosphate ⇌ PPi + UDP-glucose  (cytosol)
   Genes: cdf:CD630_34880 or cdc:CD196_2556

Genes: cdf:CD630_22780, cdf:CD630_22060, cdf:CD630_28710, cdf:CD630_30020, cdf:CD630_30030, cdf:CD630_28720, cdf:CD630_30650, cdf:CD630_30640, lrs:PX52LOC_00995, cdf:CD630_30000, cdc:CD196_2134, cdf:CD630_04900, cdf:CD630_23240, cdf:CD630_23230, cdf:CD630_34880, cdc:CD196_2556

Subsystem: Pentose and glucuronate interconversions